One subsystem of AGORA2 Escherichia coli EC4437, a genome-scale metabolic model of Escherichia coli EC4437, version 2.01: 18 reactions and 32 genes.

1. 2-Hydroxybutyrate:NAD+ Oxidoreductase, EC 1.1.1.27
   2-Hydroxybutyrate + NAD+ ⇌ 2-Oxobutanoate + H+ + NADH  (cytosol)
   Genes: ECEC4437_RS03745

2. 2-Oxobutanoate formate lyase, EC 2.3.1.54
   2-Oxobutanoate + CoA → Formate + Propanoyl-CoA  (cytosol)
   Genes: (ECEC4437_RS06170 or ECEC4437_RS01810) or ECEC4437_RS06170

3. 2-Methylcitrate Synthase, EC 2.3.3.5
   H2O + Oxaloacetate + Propanoyl-CoA → 2-methylcitrate(3-) + CoA + H+  (cytosol)
   Genes: (WP_001285914.1 or ECEC4437_RS22550) or ECEC4437_RS01535

4. 2-methylcitrate dehydratase, EC 4.2.1.79
   2-methylcitrate(3-) → (Z)-but-2-ene-1,2,3-tricarboxylate + H2O  (cytosol)
   Genes: WP_001275870.1 or ECEC4437_RS22545

5. 2-methylisocitrate dehydratase, EC 4.2.1.99
   (Z)-but-2-ene-1,2,3-tricarboxylate + H2O → (2S,3R)-3-hydroxybutane-1,2,3-tricarboxylate  (cytosol)

6. methylisocitrate lyase, EC 4.1.3.30
   (2S,3R)-3-hydroxybutane-1,2,3-tricarboxylate ⇌ Pyruvate + Succinate  (cytosol)
   Genes: ECEC4437_RS22555 or WP_000052201.1

7. Malonyl CoA pyruvate carboxytransferase
   Malonyl-CoA + Pyruvate ⇌ Acetyl-CoA + Oxaloacetate  (cytosol)
   Genes: ECEC4437_RS00285

8. S 2 Methyl 3 oxopropanoyl CoA pyruvate carboxyltransferase
   (S)-methylmalonyl-CoA(5-) + Pyruvate ⇌ Oxaloacetate + Propanoyl-CoA  (cytosol)
   Genes: ECEC4437_RS00285

9. Propanoyl-CoA:acetyl-CoA C-acyltransferase
   choloyl-CoA(4-) + Propanoyl-CoA ⇌ 3alpha,7alpha,12alpha-trihydroxy-24-oxo-5beta-cholestan-26-oyl-CoA(4-) + CoA  (cytosol)
   Genes: WP_001303121.1 or ECEC4437_RS22505

10. Phosphate acetyltransferase, EC 2.3.1.8
   phosphate + Propanoyl-CoA → CoA + Propanoyl phosphate  (cytosol)
   Genes: WP_000086716.1 or WP_000582946.1 or ECEC4437_RS10495

11. Propionate kinase, EC 2.7.2.1
   ADP + Propanoyl phosphate ⇌ ATP + Propionate  (cytosol)
   Genes: (WP_000095707.1 or ECEC4437_RS06165 or ECEC4437_RS10500) or (ECEC4437_RS06165 or WP_001301837.1) or (ECEC4437_RS06165 or WP_001301837.1)

12. Acetate Coenzyme A Ligase (ADP-Forming), EC 6.2.1.13
   ATP + CoA + Propionate → ADP + phosphate + Propanoyl-CoA  (cytosol)
   Genes: (WP_000078217.1 or ECEC4437_RS01165) and (ECEC4437_RS22540 or WP_000010271.1)

13. Acetyl Coenzyme A Synthase (Propionate), EC 6.2.1.17
   ATP + CoA + Propionate → AMP + Propanoyl-CoA + Diphosphate  (cytosol)
   Genes: ECEC4437_RS22540 or WP_000010271.1

14. 3-Hydroxypropionate Dehydrogenase, EC 1.1.1.59
   3-hydroxypropionate + NAD+ ⇌ H+ + 3-oxopropanoate + NADH  (cytosol)
   Genes: ECEC4437_RS15010

15. 3-Oxopropanoate:NADP+ oxidoreductase (decarboxylating, CoA-acetylating)
   CoA + 3-oxopropanoate + NADP+ ⇌ H+ + Malonyl-CoA + NADPH  (cytosol)
   Genes: ECEC4437_RS04775 or WP_000799956.1

16. Acetoacetyl Coenzyme A:Acetate Coa-Transferase, EC 6.2.1.16
   Acetoacetate + ATP + CoA → Acetoacetyl-CoA + AMP + Diphosphate  (cytosol)
   Genes: (WP_000954308.1 or ECEC4437_RS13465) and unknown gene

17. ATP:branched-chain-fatty-acid 1-phosphotransferase
   ATP + H+ + Isobutyrate, 2-Methylpropanoate ⇌ 2-Methylpropanoyl phosphate + ADP  (cytosol)
   Genes: WP_001290322.1

18. Methylmalonyl-CoA mutase, EC 5.4.99.2
   Succinyl-CoA ⇌ (R)-methylmalonyl-CoA(5-)  (cytosol)
   Genes: WP_000064252.1 or ECEC4437_RS07210

Genes: ECEC4437_RS03745, ECEC4437_RS15010, WP_000954308.1, ECEC4437_RS13465, WP_000078217.1, ECEC4437_RS01165, ECEC4437_RS22540, WP_000010271.1, WP_001290322.1, ECEC4437_RS00285, WP_001275870.1, ECEC4437_RS22545, ECEC4437_RS22555, WP_000052201.1, WP_001285914.1, ECEC4437_RS22550, ECEC4437_RS01535, WP_000064252.1, ECEC4437_RS07210, ECEC4437_RS04775, WP_000799956.1, ECEC4437_RS06170, ECEC4437_RS01810, WP_000095707.1, ECEC4437_RS06165, ECEC4437_RS10500, WP_001301837.1, WP_001303121.1, ECEC4437_RS22505, WP_000086716.1, WP_000582946.1, ECEC4437_RS10495

Subsystem: Propanoate metabolism